Transport, extracellular in an organism or community that the file does not name
Subsystem of SRR9206200.asm1 (Gibbons-Lab/2021_microbiome_course_data), a genome-scale metabolic model of an organism or community that the file does not name. It holds 32 reactions and 20 genes.
The model file names no subsystems; reactions are grouped by the subsystem or pathway that their identifiers have in BiGG, VMH, KEGG or MetaCyc, so a group may be only a fragment of its pathway.

1. Acetaldehyde reversible transport
   Acetaldehyde [extracellular space] ⇌ Acetaldehyde [cytosol]
   Genes: none (spontaneous)

2. Transport of N-Acetyl-L-Glutamate, Diffusion
   N-Acetyl-L-glutamate [cytosol] ⇌ N-Acetyl-L-glutamate [extracellular space]

3. N-acetyl-D-mannosamine transport via PTS
   N-Acetyl-D-mannosamine [extracellular space] + Phosphoenolpyruvate [cytosol] → N-Acetyl-D-mannosamine 6-phosphate [cytosol] + Pyruvate [cytosol]
   Genes: k141_35_62

4. 2 oxoglutarate reversible transport via symport
   2-Oxoglutarate [extracellular space] + H+ [extracellular space] → 2-Oxoglutarate [cytosol] + H+ [cytosol]
   Genes: k141_66_204

5. L alanine reversible transport via proton symport
   L-Alanine [extracellular space] + H+ [extracellular space] → L-Alanine [cytosol] + H+ [cytosol]
   Genes: k141_24_234

6. Alanine-Sodium symporter
   L-Alanine [extracellular space] + Sodium [extracellular space] → L-Alanine [cytosol] + Sodium [cytosol]
   Genes: k141_24_153 or k141_24_234

7. L-asparagine transport in via sodium symport
   L-Asparagine [extracellular space] + Sodium [extracellular space] → L-Asparagine [cytosol] + Sodium [cytosol]
   Genes: k141_24_153

8. Benzoate transport (diffusion)
   Benzoate [extracellular space] ⇌ Benzoate [cytosol]
   Genes: none (spontaneous)

9. CAATPS
   ATP [cytosol] + 2 Calcium [cytosol] + H2O [cytosol] → ADP [cytosol] + 2 Calcium [extracellular space] + H+ [extracellular space] + Phosphate [cytosol]
   Genes: k141_55_12

10. CO2 transporter via diffusion
   CO2 [extracellular space] ⇌ CO2 [cytosol]
   Genes: k141_66_77 (can also be spontaneous)

11. Ethanolamine transport via diffusion  extracellular
   Ethanolamine [extracellular space] ⇌ Ethanolamine [cytosol]

12. Iron  II  transport
   Fe2+ [extracellular space] → Fe2+ [cytosol]
   Genes: k141_29_105 or k141_35_44 or k141_43_142 or k141_5_86

13. Formate transport via diffusion
   Formate [cytosol] → Formate [extracellular space]
   Genes: k141_42_169

14. Glycoaldehydye reversible transport
   Glycolaldehyde [extracellular space] ⇌ Glycolaldehyde [cytosol]

15. Glyceraldehyde facilitated diffusion
   D-Glyceraldehyde [extracellular space] ⇌ D-Glyceraldehyde [cytosol]
   Genes: k141_66_77

16. Glycerol transport via channel
   Glycerol [cytosol] ⇌ Glycerol [extracellular space]
   Genes: k141_66_77

17. Glycine reversible transport via proton symport
   Glycine [extracellular space] + H+ [extracellular space] → Glycine [cytosol] + H+ [cytosol]
   Genes: k141_24_234

18. Glycine transport via sodium symport
   Glycine [extracellular space] + Sodium [extracellular space] → Glycine [cytosol] + Sodium [cytosol]
   Genes: k141_24_153 or k141_24_234

19. Guanine transport
   Guanine [extracellular space] ⇌ Guanine [cytosol]
   Genes: k141_66_33

20. H2O transport via diffusion
   H2O [extracellular space] ⇌ H2O [cytosol]
   Genes: k141_66_77 (can also be spontaneous)

21. HMR 9638
   4-Aminobutanal [cytosol] ⇌ 4-Aminobutanal [extracellular space]

22. Lactose transport via proton symport
   H+ [extracellular space] + Lactose [extracellular space] → H+ [cytosol] + Lactose [cytosol]

23. D mannose transport in via proton symport
   H+ [extracellular space] + D-Mannose [extracellular space] → H+ [cytosol] + D-Mannose [cytosol]
   Genes: k141_24_262 or k141_47_19

24. Sodium proton antiporter  HNA is 11
   H+ [extracellular space] + Sodium [cytosol] → H+ [cytosol] + Sodium [extracellular space]
   Genes: k141_17_65 or k141_24_4 or k141_55_46 or k141_55_83

25. Ammonia reversible transport
   Ammonium [extracellular space] ⇌ Ammonium [cytosol]
   Genes: k141_66_77

26. NO transport (diffusion)
   Nitric oxide [extracellular space] ⇌ Nitric oxide [cytosol]

27. Octadecenoate  n C181  transport in via uniport
   Octadecenoate (n-C18:1) [extracellular space] ⇌ Octadecenoate (n-C18:1) [cytosol]

28. Heme transport
   Protoheme [extracellular space] ⇌ Protoheme [cytosol]

29. Phosphate reversible transport via symport
   H+ [extracellular space] + Phosphate [extracellular space] → H+ [cytosol] + Phosphate [cytosol]
   Genes: k141_24_229

30. Spermidine transport in via proton antiport
   H+ [extracellular space] + Spermidine [cytosol] → H+ [cytosol] + Spermidine [extracellular space]
   Genes: k141_14_63

31. Thymine reversible transport via facilated diffusion
   Thymine [extracellular space] ⇌ Thymine [cytosol]
   Genes: k141_66_33

32. Uracil transport via facilated diffusion
   Uracil [extracellular space] ⇌ Uracil [cytosol]
   Genes: k141_66_33

Genes: k141_35_62, k141_66_204, k141_24_234, k141_24_153, k141_55_12, k141_66_77, k141_29_105, k141_35_44, k141_43_142, k141_5_86, k141_42_169, k141_66_33, k141_24_262, k141_47_19, k141_17_65, k141_24_4, k141_55_46, k141_55_83, k141_24_229, k141_14_63